SRR9222173.asm1 (Gibbons-Lab/2021_microbiome_course_data): Folate Metabolism
Organism: an organism or community that the file does not name
18 reactions and 20 genes.
The model file names no subsystems; reactions are grouped by the subsystem or pathway that their identifiers have in BiGG, VMH, KEGG or MetaCyc, so a group may be only a fragment of its pathway.

- 2-Amino-4-hydroxy-6-(erythro-1,2,3-trihydroxypropyl)dihydropteridine triphosphate + 3 H2O -> Dihydroneopterin + 2 H+ + 3 Phosphate in the cytosol. Alkaline phosphatase  Dihydroneopterin (EC 3.1.3.1), encoded by k141_72_196 or k141_82_157.
- Folate + Nicotinamide adenine dinucleotide phosphate - reduced + H+ -> 7,8-Dihydrofolate + Nicotinamide adenine dinucleotide phosphate in the cytosol. Folate reductase (EC 1.5.1.3), encoded by k141_48_134.
- 5-Formiminotetrahydrofolate + 2 H+ -> 5,10-Methenyltetrahydrofolate + Ammonium in the cytosol. Formimidoyltransferase cyclodeaminase reversible (EC 4.3.1.4), encoded by k141_48_228.
- H2O + 5,10-Methenyltetrahydrofolate <-> 10-Formyltetrahydrofolate + H+ in the cytosol. Methenyltetrahydrofolate cyclohydrolase (EC 1.5.1.15, 3.5.4.9), encoded by k141_32_38 or k141_48_226 or k141_82_262.
- 10-Formyltetrahydrofolate + H2O -> Formate + H+ + 5,6,7,8-Tetrahydrofolate in the cytosol. Formyltetrahydrofolate deformylase (EC 3.5.1.10), encoded by k141_45_31.
- ATP + Formate + 5,6,7,8-Tetrahydrofolate -> 10-Formyltetrahydrofolate + ADP + Phosphate in the cytosol. Formate-tetrahydrofolate ligase (EC 6.3.4.3), encoded by k141_32_38 or k141_82_262.
- Glycine + Nicotinamide adenine dinucleotide + 5,6,7,8-Tetrahydrofolate -> CO2 + 5,10-Methylenetetrahydrofolate + Nicotinamide adenine dinucleotide - reduced + Ammonium in the cytosol. Glycine Cleavage System (EC 1.4.4.2, 1.8.1.4, 2.1.2.10), encoded by k141_72_187 or (k141_14_64 and k141_72_187 and k141_72_53 and k141_73_51).
- 5,10-Methylenetetrahydrofolate + Nicotinamide adenine dinucleotide phosphate <-> 5,10-Methenyltetrahydrofolate + Nicotinamide adenine dinucleotide phosphate - reduced in the cytosol. Methylenetetrahydrofolate dehydrogenase (NADP) (EC 1.5.1.5), encoded by k141_32_38 or k141_82_262.
- H2O + 5,10-Methenyltetrahydrofolate -> 10-Formyltetrahydrofolate + H+ in the cytosol. Methenyltetrahydrofolate cyclohydrolase (EC 1.5.1.15, 3.5.4.9), encoded by k141_32_38.
- H2O + 5,10-Methenyltetrahydrofolate -> 5-Formyltetrahydrofolate + H+ in the cytosol. Tetrahydrofolate aminomethyltransferase (EC 2.1.2.10), encoded by k141_73_51 or k141_82_557.
- 5-Formyltetrahydrofolate + H+ -> H2O + 5,10-Methenyltetrahydrofolate in the cytosol. Aminomethyltransferase (EC 2.1.2.10), encoded by k141_73_51.
- 5-Formyltetrahydrofolate + ATP -> ADP + 5,10-Methenyltetrahydrofolate + Phosphate in the cytosol. 5 formethyltetrahydrofolate cyclo ligase (EC 6.3.3.2), encoded by k141_32_53.
- 5-Formyltetrahydrofolate + L-Glutamate -> N-Formyl-L-glutamate + 5,6,7,8-Tetrahydrofolate in the cytosol. 5-Formyltetrahydrofolate (EC 2.1.2.5), encoded by k141_48_228.
- 5,10-Methylenetetrahydrofolate + Nicotinamide adenine dinucleotide -> 5,10-Methenyltetrahydrofolate + Nicotinamide adenine dinucleotide - reduced in the cytosol. Methylenetetrahydrofolate dehydrogenase  NAD (EC 1.5.1.15), encoded by k141_32_38 or k141_32_67.
- 2 H+ + 5,10-Methylenetetrahydrofolate + Nicotinamide adenine dinucleotide phosphate - reduced -> 5-Methyltetrahydrofolate + Nicotinamide adenine dinucleotide phosphate in the cytosol. 5 10 methylenetetrahydrofolatereductase  NADPH (EC 1.5.1.20), encoded by k141_23_68.
- Glycolaldehyde + H2O + Nicotinamide adenine dinucleotide -> Glycolate + 2 H+ + Nicotinamide adenine dinucleotide - reduced in the cytosol. Glycolaldehyde dehydrogenase (EC 1.2.1.21), encoded by k141_77_284.
- 2 Amino 4 hydroxy 6 hydroxymethyl 7 8 dihydropteridine + ATP -> 2 Amino 4 hydroxy 6 hydroxymethyl 7 8 dihydropteridine diphosphate + AMP + H+ in the cytosol. 2-amino-4-hydroxy-6-hydroxymethyldihydropteridine diphosphokinase, encoded by k141_48_548 or k141_76_42 or k141_77_30.
- 2 Amino 4 hydroxy 6 hydroxymethyl 7 8 dihydropteridine diphosphate + 4-Aminobenzoate -> Dihydropteroate + Diphosphate in the cytosol. Dihydropteroate synthase (EC 2.5.1.15), encoded by k141_48_548.

Genes: k141_72_196, k141_82_157, k141_48_548, k141_48_134, k141_73_51, k141_48_228, k141_32_53, k141_45_31, k141_32_38, k141_82_262, k141_77_284, k141_72_187, k141_14_64, k141_72_53, k141_76_42, k141_77_30, k141_48_226, k141_32_67, k141_23_68, k141_82_557